NL_bin_26_pep (JianfengLiu1/Biohydrogen_GEMs_iMeta): Nitrogen metabolism
Organism: an organism or community that the file does not name
5 reactions and 4 genes.
The model file names no subsystems; reactions are grouped by the subsystem or pathway that their identifiers have in BiGG, VMH, KEGG or MetaCyc, so a group may be only a fragment of its pathway.

- ATP + CO2 + Ammonium <-> ADP + Carbamoyl phosphate + 2 H+ in the cytosol. Carbamate kinase (EC 2.7.2.2), encoded by NL_bin_26_GM001643.
- L-Glutamate + H2O + Nicotinamide adenine dinucleotide <-> 2-Oxoglutarate + 2 H+ + Nicotinamide adenine dinucleotide - reduced + Ammonia in the cytosol. Glutamate dehydrogenase (NAD) (EC 1.4.1.2, 1.4.1.3, 1.4.1.4), encoded by NL_bin_26_GM001077.
- CO2 + 5,10-Methylenetetrahydrofolate + Nicotinamide adenine dinucleotide - reduced + Ammonium -> Glycine + Nicotinamide adenine dinucleotide + 5,6,7,8-Tetrahydrofolate in the cytosol. Glycine cleavage system, cytosol (EC 1.4.4.2, 1.8.1.4, 2.1.2.10), encoded by NL_bin_26_GM001477.
- 2 H+ [periplasm] + Nitrite [periplasm] + 3 Ubiquinol-8 [cytosol] -> 2 H2O [periplasm] + Ammonium [periplasm] + 3 Ubiquinone-8 [cytosol]. Nitrite Reductase (Ubiquinole-8, periplasm), encoded by NL_bin_26_GM000508.
- 2 H+ [periplasm] + 3 Menaquinol 8 [cytosol] + Nitrite [periplasm] -> 2 H2O [periplasm] + 3 Menaquinone 8 [cytosol] + Ammonium [periplasm]. Nitrite Reductase (Menaquinole-8, periplasm), encoded by NL_bin_26_GM000508.